One subsystem of Path2Models BMID000000141550, a genome-scale metabolic model of Carboxydothermus hydrogenoformans (strain Z-2901 / DSM 6008): 1 reaction and 1 gene.
The model assigns no subsystems; reactions are grouped by the KEGG pathway of their KEGG reaction, so a group may be only a fragment of its pathway. Arrows are two-way because the pipeline did not curate directions.

- H(+) + CoA + N-acetyl demethylphosphinothricin <-> acetyl-CoA(4-) + demethyl-phosphinothricin in the intracellular. acetyl-CoA:demethylphosphinothricin N-acetyltransferase (EC 2.3.1.-), encoded by CHY_0255.

Subsystem: Phosphonate and phosphinate metabolism